One subsystem of EMBL GEMs Butyrivibrio fibrisolvens DSM 3071, a genome-scale metabolic model of Butyrivibrio fibrisolvens DSM 3071: 12 reactions and 13 genes.
The model file names no subsystems; reactions are grouped by the subsystem or pathway that their identifiers have in BiGG, VMH, KEGG or MetaCyc, so a group may be only a fragment of its pathway.

- Cys-Gly + H2O -> L-Cysteine + Glycine in the cytosol. Alanyl aminopeptidase (cys-gly) (EC 3.4.13.18), encoded by WAA20_RS04180 or WAA20_RS01305.
- O-Acetyl-L-serine + Reduced thioredoxin + Thiosulfate <-> Acetate + L-Cysteine + H+ + Sulfite + Oxidized thioredoxin in the cytosol. Cysteine synthase  Thiosulfate (EC 2.5.1.47, 2.5.1.49, 4.2.99.8), encoded by cysK.
- L-Cysteine + H2O -> Hydrogen sulfide + Ammonium + Pyruvate in the cytosol. Cysteine Desulfhydrase (EC 4.4.1.8), encoded by WAA20_RS14120.
- O-Acetyl-L-serine + Hydrogen sulfide -> Acetate + L-Cysteine + H+ in the cytosol. Cysteine synthase (EC 2.5.1.65), encoded by WAA20_RS14125 or WAA20_RS08720 or cysK.
- L-Cysteine -> L-Alanine + Sulfur in the cytosol. Cysteine desulfurase, encoded by WAA20_RS01565.
- O-Acetyl-L-serine + Hydrogen sulfide -> Acetate + L-Cysteine in the cytosol. Cysteine synthase (EC 2.5.1.47, 2.5.1.65), encoded by cysK.
- ATP + GTP + H2O + Sulfate -> Adenosine 5'-phosphosulfate + GDP + Phosphate + Diphosphate in the cytosol. Sulfate adenyltransferase (EC 2.7.7.4), encoded by tuf.
- Adenosine 5'-phosphosulfate + ATP -> ADP + H+ + 3'-Phosphoadenylyl sulfate in the cytosol. Adenylyl-sulfate kinase (EC 2.7.1.25), encoded by WAA20_RS01790.
- 3'-Phosphoadenylyl sulfate + Reduced thioredoxin -> 2 H+ + Adenosine 3',5'-bisphosphate + Sulfite + Oxidized thioredoxin in the cytosol. Phosphoadenylyl-sulfate reductase (thioredoxin) (EC 1.8.4.8), encoded by trxA.
- H2O + Adenosine 3',5'-bisphosphate -> AMP + Phosphate in the cytosol. 3',5'-bisphosphate nucleotidase (EC 3.1.3.7), encoded by surE.
- Acetyl-CoA + L-Serine <-> O-Acetyl-L-serine + CoA in the cytosol. Serine O-acetyltransferase (EC 2.3.1.30), encoded by WAA20_RS03480.
- O-Acetyl-L-serine + Thiosulfate -> Acetate + S-Sulfo-L-cysteine in the cytosol. O-acetyl-L-serine sulfhydrylase (EC 2.5.1.47), encoded by fliI or cysK.

Genes: WAA20_RS01790, cysK, WAA20_RS04180, WAA20_RS01305, surE, WAA20_RS14120, WAA20_RS01565, WAA20_RS14125, WAA20_RS08720, trxA, tuf, WAA20_RS03480, fliI

Subsystem: Cysteine Metabolism